Pantothenate and CoA biosynthesis in Prevotella pectinovora
Subsystem of 1602169.0 (lanl/friendlyNets), a genome-scale metabolic model of Prevotella pectinovora. It holds 12 reactions and 7 genes.
The model file names no subsystems; reactions are grouped by the subsystem or pathway that their identifiers have in BiGG, VMH, KEGG or MetaCyc, so a group may be only a fragment of its pathway.

reaction | equation | compartment | EC | gene rule | PMID
ATP:pantothenate 4'-phosphotransferase | PAN + ATP → ADP + H+ + 4-phosphopantothenate | cytosol | 2.7.1.33 | KIP64701.1 | -
(R)-4'-Phosphopantothenate:L-cysteine ligase | CTP + L-Cysteine + 4-phosphopantothenate → (R)-4'-Phosphopantothenoyl-L-cysteine + PPi + CMP + 2 H+ | cytosol | 6.3.2.5 | KIP61549.1 | -
N-[(R)-4'-Phosphopantothenoyl]-L-cysteine carboxy-lyase | H+ + (R)-4'-Phosphopantothenoyl-L-cysteine → CO2 + Phosphopantetheine | cytosol | 4.1.1.36 | KIP61549.1 | -
ATP:pantetheine-4'-phosphate adenylyltransferase | Phosphopantetheine + ATP → PPi + Dephospho-CoA | cytosol | 2.7.7.3 | KIP61104.1 | -
ATP:dephospho-CoA 3'-phosphotransferase | Dephospho-CoA + ATP → ADP + CoA + H+ | cytosol | 2.7.1.24 | KIP64644.1 | -
(R)-4'-Phosphopantothenate:L-cysteine ligase | ATP + L-Cysteine + 4-phosphopantothenate → PPi + AMP + 2 H+ + (R)-4'-Phosphopantothenoyl-L-cysteine | cytosol | 6.3.2.5, 6.3.2.51 | KIP61549.1 | -
ATP:pantothenate 4'-phosphotransferase | N-Pantothenoylcysteine + ATP → ADP + H+ + (R)-4'-Phosphopantothenoyl-L-cysteine | cytosol | 2.7.1.33 | KIP64701.1 | -
ATP:pantothenate 4'-phosphotransferase | Pantetheine + ATP → ADP + H+ + Phosphopantetheine | cytosol | 2.7.1.33, 2.7.1.34 | KIP64701.1 | -
2,3-Dihydroxy-3-methylbutanoate:NADP+ oxidoreductase (isomerizing) | ALCTT + NADPH + H+ ⇌ NADP + 2,3-Dihydroxy-isovalerate | cytosol | 1.1.1.86 | KIP61682.1 | -
2,3-Dihydroxy-3-methylbutanoate hydro-lyase | 2,3-Dihydroxy-isovalerate → 3-Methyl-2-oxobutanoate + H2O | cytosol | 4.2.1.9 | KIP61686.1 | -
5,10-Methylenetetrahydrofolate:3-methyl-2-oxobutanoate hydroxymethyltransferase | H2O + 3-Methyl-2-oxobutanoate + 5-10-Methylenetetrahydrofolate ⇌ 2-Dehydropantoate + Tetrahydrofolate | cytosol | 2.1.2.11 | KIP64933.1 | -
CoA:apo-[acyl-carrier-protein] pantetheinephosphotransferase | CoA + apo-ACP → Adenosine 3-5-bisphosphate + ACP | cytosol | 2.7.8.-, 2.7.8.7 | - | -